One subsystem of Path2Models BMID000000141512, a genome-scale metabolic model of Sphingopyxis alaskensis (strain DSM 13593 / LMG 18877 / RB2256): 3 reactions and 6 genes.
The model assigns no subsystems; reactions are grouped by the KEGG pathway of their KEGG reaction, so a group may be only a fragment of its pathway. Arrows are two-way because the pipeline did not curate directions.

1. ATP:D-glucose 6-phosphotransferase, EC 2.7.1.1, 2.7.1.2
   H(+) + beta-D-glucose 6-phosphate(2-) + ADP <=> ATP + D-glucopyranose  (intracellular)
   Genes: Sala_1110

2. FMNH2:NAD+ oxidoreductase, EC 1.5.1.-, 1.5.1.29, 1.5.1.39, 1.5.1.41, 1.5.1.42
   2 H(+) + NADH(2-) + flavin mononucleotide <=> FMNH2 + NAD(+)  (intracellular)
   Genes: MetaCyc_GHHY_3026_MONOMER

3. FMNH2:NADP+ oxidoreductase, EC 1.5.1.-, 1.5.1.29, 1.5.1.38, 1.5.1.39
   2 H(+) + flavin mononucleotide + NADPH <=> FMNH2 + NADP(+)  (intracellular)
   Genes: MetaCyc_GHHY_509_MONOMER or MetaCyc_GHHY_1682_MONOMER or MetaCyc_GHHY_2441_MONOMER or MetaCyc_GHHY_2571_MONOMER

Genes: Sala_1110, MetaCyc_GHHY_3026_MONOMER, MetaCyc_GHHY_509_MONOMER, MetaCyc_GHHY_1682_MONOMER, MetaCyc_GHHY_2441_MONOMER, MetaCyc_GHHY_2571_MONOMER

Subsystem: Butirosin and neomycin biosynthesis